One subsystem of AGORA 1.03 Actinomyces cardiffensis F0333, a genome-scale metabolic model of Actinomyces cardiffensis F0333: 22 reactions and 10 genes.

- 4-hydroxybenzoate + all-trans-Octaprenyl diphosphate => 3-Octaprenyl-4-hydroxybenzoate + Diphosphate in the cytosol. Hydroxybenzoate octaprenyltransferase (EC 2.5.1.39), encoded by unknown gene.
- 3-Octaprenyl-4-hydroxybenzoate + H+ => 2-Octaprenylphenol + CO2 in the cytosol. Octaprenyl-hydroxybenzoate decarboxylase (EC 4.1.1.98), encoded by unknown gene.
- 2-Octaprenylphenol + 2 ATP + 3 H2O + NAD+ => 2-Octaprenyl-6-hydroxyphenol + 2 ADP + 3 H+ + NADH + 2 phosphate in the cytosol. 2-Octaprenylphenol hydroxylase (anaerobic), no gene assigned.
- 2-Octaprenyl-6-hydroxyphenol + S-Adenosyl-L-methionine => 2-Octaprenyl-6-methoxyphenol + S-Adenosyl-L-homocysteine + H+ in the cytosol. 2-octaprenyl-6-hydroxyphenol methylase (EC 2.1.1.222), encoded by unknown gene.
- 2-Octaprenyl-6-methoxyphenol + 2 ATP + 3 H2O + NAD+ => 2-Octaprenyl-6-methoxy-1,4-benzoquinol + 2 ADP + 3 H+ + NADH + 2 phosphate in the cytosol. 2-octaprenyl-6-methoxyphenol hydroxylase (anaerobic), no gene assigned.
- 2-Octaprenyl-6-methoxy-1,4-benzoquinol + S-Adenosyl-L-methionine => 2-Octaprenyl-3-methyl-6-methoxy- 1,4-benzoquinol + S-Adenosyl-L-homocysteine + H+ in the cytosol. 2-Octaprenyl-6-methoxy-benzoquinol methylase (EC 2.1.1.201), encoded by 888050.3.peg.1190.
- 2-Octaprenyl-3-methyl-6-methoxy- 1,4-benzoquinol + 2 ATP + 3 H2O + NAD+ => 2-Octaprenyl-3-methyl-5-hydroxy-6-methoxy-1,4-benzoquinol + 2 ADP + 3 H+ + NADH + 2 phosphate in the cytosol. 2-Octaprenyl-3-methyl-6-methoxy-1,4-benzoquinol hydroxylase (anaerobic), no gene assigned.
- 2-Octaprenyl-3-methyl-5-hydroxy-6-methoxy-1,4-benzoquinol + S-Adenosyl-L-methionine => S-Adenosyl-L-homocysteine + H+ + Ubiquinol-8 in the cytosol. 3-Dimethylubiquinonol 3-methyltransferase (EC 2.1.1.64), no gene assigned.
- S-Adenosyl-L-homocysteine + H+ + Menaquinone 7 => 2-Demethylmenaquinone 7 + S-Adenosyl-L-methionine in the cytosol. S-adenosylmethione:2-demthylmenaquinone methyltransferase (menaquinone 7), reversed, encoded by unknown gene.
- 2-Demethylmenaquinone 7 + CO2 + NADH + Diphosphate => 1,4-Dihydroxy-2-naphthoate + all-trans-Heptaprenyl diphosphate + NAD+ in the cytosol. 1,4-dihydroxy-2-naphthoate polyprenyltransferase, encoded by unknown gene.
- 1,4-Dihydroxy-2-naphthoate + Phytyl diphosphate <=> CO2 + Demethylphylloquinone + H+ + Diphosphate in the cytosol. 1,4-dihydroxy-2-naphthoate octaprenyltransferase (EC 2.5.1.74), encoded by g.32379.CDS.1239.
- S-Adenosyl-L-methionine + Demethylphylloquinone <=> S-Adenosyl-L-homocysteine + H+ + phylloquinone in the cytosol. 2-heptaprenyl-1,4-naphthoquinone methyltransferase (EC 2.1.1.163), encoded by g.32379.CDS.1864 or g.32379.CDS.1864.
- 2-Demethylmenaquinone 8 + S-Adenosyl-L-methionine <=> S-Adenosyl-L-homocysteine + H+ + Menaquinone 8 in the cytosol. S-adenosylmethione:2-demthylmenaquinone methyltransferase (menaquinone 8), encoded by g.32379.CDS.1864.
- 1,4-Dihydroxy-2-naphthoate + all-trans-Octaprenyl diphosphate => 2-Demethylmenaquinone 8 + CO2 + H+ + Diphosphate in the cytosol. 1,4-dihydroxy-2-naphthoate octaprenyltransferase, encoded by 888050.3.peg.1182.
- 1,4-Dihydroxy-2-naphthoate + H+ + all-trans-Octaprenyl diphosphate => 2-Demethylmenaquinol 8 + CO2 + Diphosphate in the cytosol. 1,4-dihydroxy-2-naphthoate octaprenyltransferase (EC 2.5.1.74), encoded by g.32379.CDS.1239.
- 2-Demethylmenaquinol 8 + S-Adenosyl-L-methionine => S-Adenosyl-L-homocysteine + H+ + Menaquinol 8 in the cytosol. S-adenosylmethione:2-demthylmenaquinole methyltransferase (menaquinone 8) (EC 2.1.1.163), encoded by 888050.3.peg.1190.
- chorismate <=> Isochorismate in the cytosol. isochorismate synthase (EC 5.4.4.2), encoded by 888050.3.peg.1189.
- 2-Oxoglutarate + H+ + Isochorismate => 2-Succinyl-5-enolpyruvyl-6-hydroxy-3-cyclohexene-1-carboxylate + CO2 in the cytosol. 2-succinyl-5-enolpyruvyl-6-hydroxy-3-cyclohexene-1-carboxylic-acid synthase, encoded by 888050.3.peg.1187.
- 2-Succinyl-6-hydroxy-2,4-cyclohexadiene-1-carboxylate => H2O + o-Succinylbenzoate in the cytosol. O-succinylbenzoate-CoA synthase (EC 4.2.1.113), encoded by 888050.3.peg.1186.
- ATP + CoA + o-Succinylbenzoate => AMP + Diphosphate + O-Succinylbenzoyl-CoA in the cytosol. o-succinylbenzoate-CoA ligase (EC 6.2.1.26), encoded by 888050.3.peg.1183.
- H+ + O-Succinylbenzoyl-CoA => 1,4-Dihydroxy-2-naphthoyl-CoA + H2O in the cytosol. 1,4-dihydroxy-2-naphthoyl-CoA synthase, encoded by 888050.3.peg.1184.
- O-Succinylbenzoyl-CoA => CoA + 1,4-Dihydroxy-2-naphthoate in the cytosol. naphthoate synthase (EC 4.1.3.36), encoded by g.32379.CDS.1074.

Subsystem: Ubiquinone and other terpenoid-quinone biosynthesis